modelKMX_Insulin (edkerk/pcSecYeastSpecies): Transport (part 54 of 103)
Organism: an organism or community that the file does not name
21468 reactions and 269 genes.
The model file names no subsystems; reactions are grouped by the subsystem or pathway that their identifiers have in BiGG, VMH, KEGG or MetaCyc, so a group may be only a fragment of its pathway.

reaction | equation | compartment | EC | gene rule | PMID
r_1314_1_fwd_complex_formation | KLMA_30305_folding [cell envelope] → r 1314 1 fwd complex [cytoplasm] | several | - | - | -
r_1314_1_rvs_complex_formation | KLMA_30305_folding [cell envelope] → r 1314 1 rvs complex [cytoplasm] | several | - | - | -
KLMA_30310_Post_translation_PSTA_sec_BIP_NEFS_complex | 12 ATP [cytoplasm] + 12 H2O [cytoplasm] + KLMA 30310 translocate 3 [cytoplasm] → 12 H+ [cytoplasm] + 12 ADP [cytoplasm] + 12 phosphate [cytoplasm] + KLMA_30310 [endoplasmic reticulum] | several | - | - | -
KLMA_30310_Survaliancecplx formation of misfoled protein_Yos9p_Hrd1p_Hrd3p | 8 Ubiquitin for Transfer [cytoplasm] + KLMA_30310_misf_G5 [endoplasmic reticulum] → 8 Ubiquitin [cytoplasm] + KLMA 30310 misf G6 [cytoplasm] | several | - | - | -
KLMA 30310 mature LDSV Arf1p Sec3p Sec5p Sec6p Sec8p Sec10p Sec15p Exo70p Exo84p Sec4p Chc1p Clc1p | H2O [cytoplasm] + GTP [cytoplasm] + KLMA 30310 mature[Golgi] [Golgi] → H+ [cytoplasm] + phosphate [cytoplasm] + GDP [cytoplasm] + KLMA_30310_folding [cell envelope] | several | - | - | -
r_1389_4_fwd_complex_formation | KLMA_30310_folding [cell envelope] → r 1389 4 fwd complex [cytoplasm] | several | - | - | -
r_1389_4_rvs_complex_formation | KLMA_30310_folding [cell envelope] → r 1389 4 rvs complex [cytoplasm] | several | - | - | -
r_1703_3_complex_formation | KLMA_30310_folding [cell envelope] → r 1703 3 complex [cytoplasm] | several | - | - | -
Importing KLMA_30312 into m | KLMA 30312 peptide [cytoplasm] → KLMA 30312 peptide [mitochondrion] | several | - | - | -
export KLMA_30312 subunit from m | KLMA 30312 subunit [mitochondrion] → KLMA 30312 subunit [cytoplasm] | several | - | - | -
Importing KLMA_30325 into p | KLMA 30325 peptide [cytoplasm] → KLMA 30325 peptide [peroxisome] | several | - | - | -
export KLMA_30325 subunit from p | KLMA 30325 subunit [peroxisome] → KLMA 30325 subunit [cytoplasm] | several | - | - | -
KLMA_30327_Post_translation_PSTA_sec_BIP_NEFS_complex | 18 ATP [cytoplasm] + 18 H2O [cytoplasm] + KLMA 30327 translocate 3 [cytoplasm] → 18 H+ [cytoplasm] + 18 ADP [cytoplasm] + 18 phosphate [cytoplasm] + KLMA_30327 [endoplasmic reticulum] | several | - | - | -
KLMA_30327_ERADM_sec_Sbh1p_Sss1p_Ssh1p_Cdc48p_Ubx2p_Ufd1p_Npl4p_complex | 8 Ubiquitin for Transfer [cytoplasm] + KLMA_30327_misf_G5 [endoplasmic reticulum] → 8 Ubiquitin [cytoplasm] + KLMA 30327 misf G6 [cytoplasm] | several | - | - | -
KLMA 30327 mature GLER COPI formation Arf1p Gea1p Gea2p Rer1p Erd2p Cop1p Sec26p Sec27p Sec21p Ret2p Sec28p Ret3p | 2 H2O [cytoplasm] + 2 GTP [cytoplasm] + KLMA 30327 mature[Golgi] [Golgi] → 2 H+ [cytoplasm] + 2 phosphate [cytoplasm] + 2 GDP [cytoplasm] + KLMA 30327 mature COPI G1 [cytoplasm] | several | - | - | -
KLMA 30327 mature GLER COPI uncoating and fission Rer1p Ret2p Cop1p Sec27p Sec21p Bet1p | KLMA 30327 mature COPI G1 [cytoplasm] → KLMA_30327_mature [endoplasmic reticulum] | several | - | - | -
KLMA_30348_Post_translation_PSTA_sec_BIP_NEFS_complex | 8 ATP [cytoplasm] + 8 H2O [cytoplasm] + KLMA 30348 translocate 3 [cytoplasm] → 8 H+ [cytoplasm] + 8 ADP [cytoplasm] + 8 phosphate [cytoplasm] + KLMA_30348 [endoplasmic reticulum] | several | - | - | -
KLMA_30348_ERADM_sec_Sbh1p_Sss1p_Ssh1p_Cdc48p_Ubx2p_Ufd1p_Npl4p_complex | 8 Ubiquitin for Transfer [cytoplasm] + KLMA_30348_misf_G5 [endoplasmic reticulum] → 8 Ubiquitin [cytoplasm] + KLMA 30348 misf G6 [cytoplasm] | several | - | - | -
KLMA 30348 mature GLER COPI formation Arf1p Gea1p Gea2p Rer1p Erd2p Cop1p Sec26p Sec27p Sec21p Ret2p Sec28p Ret3p | 2 H2O [cytoplasm] + 2 GTP [cytoplasm] + KLMA 30348 mature[Golgi] [Golgi] → 2 H+ [cytoplasm] + 2 phosphate [cytoplasm] + 2 GDP [cytoplasm] + KLMA 30348 mature COPI G1 [cytoplasm] | several | - | - | -
KLMA 30348 mature GLER COPI uncoating and fission Rer1p Ret2p Cop1p Sec27p Sec21p Bet1p | KLMA 30348 mature COPI G1 [cytoplasm] → KLMA_30348_mature [endoplasmic reticulum] | several | - | - | -
KLMA_30348_mature_GLER3_final demand | KLMA_30348_mature [endoplasmic reticulum] → KLMA_30348_folding [endoplasmic reticulum membrane] | several | - | - | -
r_1625_1_fwd_complex_formation | KLMA_30348_folding [endoplasmic reticulum membrane] → r 1625 1 fwd complex [cytoplasm] | several | - | - | -
r_1625_1_rvs_complex_formation | KLMA_30348_folding [endoplasmic reticulum membrane] → r 1625 1 rvs complex [cytoplasm] | several | - | - | -
KLMA_30349 Signal peptidase | H2O [cytoplasm] + KLMA 30349 translocate 3 [cytoplasm] → KLMA_30349 [endoplasmic reticulum] + KLMA_30349_sp [endoplasmic reticulum] | several | - | - | -
KLMA_30349_OG_EROG_Pmt2p_Pmt5p_Pmt1p_Pmt6p_Pmt4p_Pmt3p_complex ER O-glycosylation | 2 dolichyl D-mannosyl phosphate [endoplasmic reticulum] + KLMA_30349 [endoplasmic reticulum] → 2 dolichyl phosphate[endoplasmic reticulum] + KLMA_30349_OG_M1 [endoplasmic reticulum] | several | - | - | -
KLMA_30349_OG_M1_ERNG_NG_OSTC_complex ER N-glycosylation | Glucose(3)Mannose(9)GlucoseNAc(2)-PP-dolichol [endoplasmic reticulum] + KLMA_30349_OG_M1 [endoplasmic reticulum] → dolichyl phosphate[endoplasmic reticulum] + KLMA_30349_OG_M1_G3M9 [endoplasmic reticulum] | several | - | - | -
KLMA_30349_export sp to cytosol | KLMA_30349_sp [endoplasmic reticulum] → KLMA 30349 sp [cytoplasm] | several | - | - | -
KLMA_30349_OG_M1_M9_Survaliancecplx formation of misfoled protein_Yos9p_Hrd1p_Hrd3p | 8 Ubiquitin for Transfer [cytoplasm] + KLMA_30349_OG_M1_M9_misf_G5 [endoplasmic reticulum] → 8 Ubiquitin [cytoplasm] + KLMA 30349 OG M1 M9 misf G6 [cytoplasm] | several | - | - | -
KLMA 30349 OG M1 M9 ERAD sec Dsk2p Rad23p Png1p Uba1p complex | KLMA 30349 OG M1 M9 misf G6 [cytoplasm] → 2 N-acetyl-alpha-D-glucosamine 1-phosphate [cytoplasm] + 9 D-mannose [endoplasmic reticulum] + KLMA 30349 misfolding [cytoplasm] | several | - | - | -
KLMA_30352_Post_translation_PSTA_sec_BIP_NEFS_complex | 21 ATP [cytoplasm] + 21 H2O [cytoplasm] + KLMA 30352 translocate 3 [cytoplasm] → 21 H+ [cytoplasm] + 21 ADP [cytoplasm] + 21 phosphate [cytoplasm] + KLMA_30352 [endoplasmic reticulum] | several | - | - | -
KLMA_30352_Survaliancecplx formation of misfoled protein_Yos9p_Hrd1p_Hrd3p | 8 Ubiquitin for Transfer [cytoplasm] + KLMA_30352_misf_G5 [endoplasmic reticulum] → 8 Ubiquitin [cytoplasm] + KLMA 30352 misf G6 [cytoplasm] | several | - | - | -
KLMA 30352 mature LDSV Arf1p Sec3p Sec5p Sec6p Sec8p Sec10p Sec15p Exo70p Exo84p Sec4p Chc1p Clc1p | H2O [cytoplasm] + GTP [cytoplasm] + KLMA 30352 mature[Golgi] [Golgi] → H+ [cytoplasm] + phosphate [cytoplasm] + GDP [cytoplasm] + KLMA_30352_folding [cell envelope] | several | - | - | -
r_1318_23_complex_formation | KLMA_30352_folding [cell envelope] → r 1318 23 complex [cytoplasm] | several | - | - | -
r_1319_23_fwd_complex_formation | KLMA_30352_folding [cell envelope] → r 1319 23 fwd complex [cytoplasm] | several | - | - | -
r_1319_23_rvs_complex_formation | KLMA_30352_folding [cell envelope] → r 1319 23 rvs complex [cytoplasm] | several | - | - | -
r_1322_13_complex_formation | KLMA_30352_folding [cell envelope] → r 1322 13 complex [cytoplasm] | several | - | - | -
r_1327_23_complex_formation | KLMA_30352_folding [cell envelope] → r 1327 23 complex [cytoplasm] | several | - | - | -
r_1330_23_complex_formation | KLMA_30352_folding [cell envelope] → r 1330 23 complex [cytoplasm] | several | - | - | -
r_1332_18_complex_formation | KLMA_30352_folding [cell envelope] → r 1332 18 complex [cytoplasm] | several | - | - | -
r_1340_14_complex_formation | KLMA_30352_folding [cell envelope] → r 1340 14 complex [cytoplasm] | several | - | - | -
r_1342_23_complex_formation | KLMA_30352_folding [cell envelope] → r 1342 23 complex [cytoplasm] | several | - | - | -
r_1345_17_complex_formation | KLMA_30352_folding [cell envelope] → r 1345 17 complex [cytoplasm] | several | - | - | -
r_1354_24_complex_formation | KLMA_30352_folding [cell envelope] → r 1354 24 complex [cytoplasm] | several | - | - | -
r_1356_22_complex_formation | KLMA_30352_folding [cell envelope] → r 1356 22 complex [cytoplasm] | several | - | - | -
r_1357_25_complex_formation | KLMA_30352_folding [cell envelope] → r 1357 25 complex [cytoplasm] | several | - | - | -
r_1359_13_complex_formation | KLMA_30352_folding [cell envelope] → r 1359 13 complex [cytoplasm] | several | - | - | -
r_1361_24_complex_formation | KLMA_30352_folding [cell envelope] → r 1361 24 complex [cytoplasm] | several | - | - | -
r_1362_16_complex_formation | KLMA_30352_folding [cell envelope] → r 1362 16 complex [cytoplasm] | several | - | - | -
r_1363_25_complex_formation | KLMA_30352_folding [cell envelope] → r 1363 25 complex [cytoplasm] | several | - | - | -
r_1364_23_complex_formation | KLMA_30352_folding [cell envelope] → r 1364 23 complex [cytoplasm] | several | - | - | -
r_1365_27_complex_formation | KLMA_30352_folding [cell envelope] → r 1365 27 complex [cytoplasm] | several | - | - | -
r_1367_25_complex_formation | KLMA_30352_folding [cell envelope] → r 1367 25 complex [cytoplasm] | several | - | - | -
r_1368_23_complex_formation | KLMA_30352_folding [cell envelope] → r 1368 23 complex [cytoplasm] | several | - | - | -
r_1369_24_complex_formation | KLMA_30352_folding [cell envelope] → r 1369 24 complex [cytoplasm] | several | - | - | -
r_1370_14_complex_formation | KLMA_30352_folding [cell envelope] → r 1370 14 complex [cytoplasm] | several | - | - | -
r_1371_24_complex_formation | KLMA_30352_folding [cell envelope] → r 1371 24 complex [cytoplasm] | several | - | - | -
r_1373_24_complex_formation | KLMA_30352_folding [cell envelope] → r 1373 24 complex [cytoplasm] | several | - | - | -
r_1374_23_complex_formation | KLMA_30352_folding [cell envelope] → r 1374 23 complex [cytoplasm] | several | - | - | -
r_1375_24_complex_formation | KLMA_30352_folding [cell envelope] → r 1375 24 complex [cytoplasm] | several | - | - | -
r_1376_23_complex_formation | KLMA_30352_folding [cell envelope] → r 1376 23 complex [cytoplasm] | several | - | - | -
r_1377_25_complex_formation | KLMA_30352_folding [cell envelope] → r 1377 25 complex [cytoplasm] | several | - | - | -
r_1378_25_complex_formation | KLMA_30352_folding [cell envelope] → r 1378 25 complex [cytoplasm] | several | - | - | -
r_1379_24_complex_formation | KLMA_30352_folding [cell envelope] → r 1379 24 complex [cytoplasm] | several | - | - | -
r_1401_23_complex_formation | KLMA_30352_folding [cell envelope] → r 1401 23 complex [cytoplasm] | several | - | - | -
r_1402_23_complex_formation | KLMA_30352_folding [cell envelope] → r 1402 23 complex [cytoplasm] | several | - | - | -
r_1403_23_complex_formation | KLMA_30352_folding [cell envelope] → r 1403 23 complex [cytoplasm] | several | - | - | -
r_1559_23_complex_formation | KLMA_30352_folding [cell envelope] → r 1559 23 complex [cytoplasm] | several | - | - | -
r_1560_23_complex_formation | KLMA_30352_folding [cell envelope] → r 1560 23 complex [cytoplasm] | several | - | - | -
KLMA_30357 Signal peptidase | H2O [cytoplasm] + KLMA 30357 translocate 3 [cytoplasm] → KLMA_30357 [endoplasmic reticulum] + KLMA_30357_sp [endoplasmic reticulum] | several | - | - | -
KLMA_30357_ERNG_NG_OSTC_complex ER N-glycosylation | Glucose(3)Mannose(9)GlucoseNAc(2)-PP-dolichol [endoplasmic reticulum] + KLMA_30357 [endoplasmic reticulum] → dolichyl phosphate[endoplasmic reticulum] + KLMA_30357_G3M9 [endoplasmic reticulum] | several | - | - | -
KLMA_30357_export sp to cytosol | KLMA_30357_sp [endoplasmic reticulum] → KLMA 30357 sp [cytoplasm] | several | - | - | -
KLMA 30357 M9 ERADM sec Sbh1p Sss1p Ssh1p Cdc48p Ubx2p Ufd1p Npl4p complex | 8 Ubiquitin for Transfer [cytoplasm] + KLMA_30357_M9_misf_G5 [endoplasmic reticulum] → 8 Ubiquitin [cytoplasm] + KLMA 30357 M9 misf G6 [cytoplasm] | several | - | - | -
KLMA 30357 M9 ERAD sec Dsk2p Rad23p Png1p Uba1p complex | KLMA 30357 M9 misf G6 [cytoplasm] → 2 N-acetyl-alpha-D-glucosamine 1-phosphate [cytoplasm] + 7 D-mannose [endoplasmic reticulum] + KLMA 30357 misfolding [cytoplasm] | several | - | - | -
KLMA 30357 M8 GNG G4 mature GLER COPI formation Arf1p Gea1p Gea2p Rer1p Erd2p Cop1p Sec26p Sec27p Sec21p Ret2p Sec28p Ret3p | 2 H2O [cytoplasm] + 2 GTP [cytoplasm] + KLMA 30357 M8 GNG G4 mature[Golgi] [Golgi] → 2 H+ [cytoplasm] + 2 phosphate [cytoplasm] + 2 GDP [cytoplasm] + KLMA 30357 M8 GNG G4 mature COPI G1 [cytoplasm] | several | - | - | -
KLMA 30357 M8 GNG G4 mature GLER COPI uncoating and fission Rer1p Ret2p Cop1p Sec27p Sec21p Bet1p | KLMA 30357 M8 GNG G4 mature COPI G1 [cytoplasm] → KLMA_30357_mature [endoplasmic reticulum] | several | - | - | -
KLMA_30357_M8_GNG_G4_mature_GLER3_final demand | KLMA_30357_mature [endoplasmic reticulum] → KLMA_30357_folding [endoplasmic reticulum membrane] | several | - | - | -
r_0183_2_fwd_complex_formation | KLMA_30357_folding [endoplasmic reticulum membrane] → r 0183 2 fwd complex [cytoplasm] | several | - | - | -
r_0183_2_rvs_complex_formation | KLMA_30357_folding [endoplasmic reticulum membrane] → r 0183 2 rvs complex [cytoplasm] | several | - | - | -
r_0280_2_fwd_complex_formation | KLMA_30357_folding [endoplasmic reticulum membrane] → r 0280 2 fwd complex [cytoplasm] | several | - | - | -
r_0280_2_rvs_complex_formation | KLMA_30357_folding [endoplasmic reticulum membrane] → r 0280 2 rvs complex [cytoplasm] | several | - | - | -
r_0281_2_fwd_complex_formation | KLMA_30357_folding [endoplasmic reticulum membrane] → r 0281 2 fwd complex [cytoplasm] | several | - | - | -
r_0281_2_rvs_complex_formation | KLMA_30357_folding [endoplasmic reticulum membrane] → r 0281 2 rvs complex [cytoplasm] | several | - | - | -
r_0284_2_fwd_complex_formation | KLMA_30357_folding [endoplasmic reticulum membrane] → r 0284 2 fwd complex [cytoplasm] | several | - | - | -
r_0284_2_rvs_complex_formation | KLMA_30357_folding [endoplasmic reticulum membrane] → r 0284 2 rvs complex [cytoplasm] | several | - | - | -
r_0287_2_fwd_complex_formation | KLMA_30357_folding [endoplasmic reticulum membrane] → r 0287 2 fwd complex [cytoplasm] | several | - | - | -
r_0287_2_rvs_complex_formation | KLMA_30357_folding [endoplasmic reticulum membrane] → r 0287 2 rvs complex [cytoplasm] | several | - | - | -
r_0288_2_fwd_complex_formation | KLMA_30357_folding [endoplasmic reticulum membrane] → r 0288 2 fwd complex [cytoplasm] | several | - | - | -
r_0288_2_rvs_complex_formation | KLMA_30357_folding [endoplasmic reticulum membrane] → r 0288 2 rvs complex [cytoplasm] | several | - | - | -
r_0289_2_fwd_complex_formation | KLMA_30357_folding [endoplasmic reticulum membrane] → r 0289 2 fwd complex [cytoplasm] | several | - | - | -
r_0289_2_rvs_complex_formation | KLMA_30357_folding [endoplasmic reticulum membrane] → r 0289 2 rvs complex [cytoplasm] | several | - | - | -
r_0290_2_fwd_complex_formation | KLMA_30357_folding [endoplasmic reticulum membrane] → r 0290 2 fwd complex [cytoplasm] | several | - | - | -
r_0290_2_rvs_complex_formation | KLMA_30357_folding [endoplasmic reticulum membrane] → r 0290 2 rvs complex [cytoplasm] | several | - | - | -
r_0293_2_fwd_complex_formation | KLMA_30357_folding [endoplasmic reticulum membrane] → r 0293 2 fwd complex [cytoplasm] | several | - | - | -
r_0293_2_rvs_complex_formation | KLMA_30357_folding [endoplasmic reticulum membrane] → r 0293 2 rvs complex [cytoplasm] | several | - | - | -
r_0294_2_fwd_complex_formation | KLMA_30357_folding [endoplasmic reticulum membrane] → r 0294 2 fwd complex [cytoplasm] | several | - | - | -
r_0294_2_rvs_complex_formation | KLMA_30357_folding [endoplasmic reticulum membrane] → r 0294 2 rvs complex [cytoplasm] | several | - | - | -
r_0297_2_fwd_complex_formation | KLMA_30357_folding [endoplasmic reticulum membrane] → r 0297 2 fwd complex [cytoplasm] | several | - | - | -
r_0297_2_rvs_complex_formation | KLMA_30357_folding [endoplasmic reticulum membrane] → r 0297 2 rvs complex [cytoplasm] | several | - | - | -
r_0298_2_fwd_complex_formation | KLMA_30357_folding [endoplasmic reticulum membrane] → r 0298 2 fwd complex [cytoplasm] | several | - | - | -
r_0298_2_rvs_complex_formation | KLMA_30357_folding [endoplasmic reticulum membrane] → r 0298 2 rvs complex [cytoplasm] | several | - | - | -
r_0331_2_fwd_complex_formation | KLMA_30357_folding [endoplasmic reticulum membrane] → r 0331 2 fwd complex [cytoplasm] | several | - | - | -
r_0331_2_rvs_complex_formation | KLMA_30357_folding [endoplasmic reticulum membrane] → r 0331 2 rvs complex [cytoplasm] | several | - | - | -
r_0417_2_fwd_complex_formation | KLMA_30357_folding [endoplasmic reticulum membrane] → r 0417 2 fwd complex [cytoplasm] | several | - | - | -
r_0417_2_rvs_complex_formation | KLMA_30357_folding [endoplasmic reticulum membrane] → r 0417 2 rvs complex [cytoplasm] | several | - | - | -
r_0419_2_fwd_complex_formation | KLMA_30357_folding [endoplasmic reticulum membrane] → r 0419 2 fwd complex [cytoplasm] | several | - | - | -
r_0419_2_rvs_complex_formation | KLMA_30357_folding [endoplasmic reticulum membrane] → r 0419 2 rvs complex [cytoplasm] | several | - | - | -
r_0421_2_fwd_complex_formation | KLMA_30357_folding [endoplasmic reticulum membrane] → r 0421 2 fwd complex [cytoplasm] | several | - | - | -
r_0421_2_rvs_complex_formation | KLMA_30357_folding [endoplasmic reticulum membrane] → r 0421 2 rvs complex [cytoplasm] | several | - | - | -
r_0424_2_complex_formation | KLMA_30357_folding [endoplasmic reticulum membrane] → r 0424 2 complex [cytoplasm] | several | - | - | -
r_0425_complex_formation | KLMA_30357_folding [endoplasmic reticulum membrane] → r 0425 complex [cytoplasm] | several | - | - | -
r_0688_2_fwd_complex_formation | KLMA_30357_folding [endoplasmic reticulum membrane] → r 0688 2 fwd complex [cytoplasm] | several | - | - | -
r_0688_2_rvs_complex_formation | KLMA_30357_folding [endoplasmic reticulum membrane] → r 0688 2 rvs complex [cytoplasm] | several | - | - | -
r_0691_2_fwd_complex_formation | KLMA_30357_folding [endoplasmic reticulum membrane] → r 0691 2 fwd complex [cytoplasm] | several | - | - | -
r_0691_2_rvs_complex_formation | KLMA_30357_folding [endoplasmic reticulum membrane] → r 0691 2 rvs complex [cytoplasm] | several | - | - | -
r_1068_2_fwd_complex_formation | KLMA_30357_folding [endoplasmic reticulum membrane] → r 1068 2 fwd complex [cytoplasm] | several | - | - | -
r_1068_2_rvs_complex_formation | KLMA_30357_folding [endoplasmic reticulum membrane] → r 1068 2 rvs complex [cytoplasm] | several | - | - | -
r_1081_2_fwd_complex_formation | KLMA_30357_folding [endoplasmic reticulum membrane] → r 1081 2 fwd complex [cytoplasm] | several | - | - | -
r_1081_2_rvs_complex_formation | KLMA_30357_folding [endoplasmic reticulum membrane] → r 1081 2 rvs complex [cytoplasm] | several | - | - | -
r_1085_2_fwd_complex_formation | KLMA_30357_folding [endoplasmic reticulum membrane] → r 1085 2 fwd complex [cytoplasm] | several | - | - | -
r_1085_2_rvs_complex_formation | KLMA_30357_folding [endoplasmic reticulum membrane] → r 1085 2 rvs complex [cytoplasm] | several | - | - | -
r_1118_fwd_complex_formation | KLMA_30357_folding [endoplasmic reticulum membrane] → r 1118 fwd complex [cytoplasm] | several | - | - | -
r_1118_rvs_complex_formation | KLMA_30357_folding [endoplasmic reticulum membrane] → r 1118 rvs complex [cytoplasm] | several | - | - | -
KLMA_30378 Signal peptidase | H2O [cytoplasm] + KLMA 30378 translocate 3 [cytoplasm] → KLMA_30378 [endoplasmic reticulum] + KLMA_30378_sp [endoplasmic reticulum] | several | - | - | -
KLMA_30378_OG_EROG_Pmt2p_Pmt5p_Pmt1p_Pmt6p_Pmt4p_Pmt3p_complex ER O-glycosylation | dolichyl D-mannosyl phosphate [endoplasmic reticulum] + KLMA_30378 [endoplasmic reticulum] → dolichyl phosphate[endoplasmic reticulum] + KLMA_30378_OG_M1 [endoplasmic reticulum] | several | - | - | -
KLMA_30378_OG_M1_ERNG_NG_OSTC_complex ER N-glycosylation | 2 Glucose(3)Mannose(9)GlucoseNAc(2)-PP-dolichol [endoplasmic reticulum] + KLMA_30378_OG_M1 [endoplasmic reticulum] → 2 dolichyl phosphate[endoplasmic reticulum] + KLMA_30378_OG_M1_G3M9 [endoplasmic reticulum] | several | - | - | -
KLMA_30378_export sp to cytosol | KLMA_30378_sp [endoplasmic reticulum] → KLMA 30378 sp [cytoplasm] | several | - | - | -
KLMA_30378_OG_M1_M9_Survaliancecplx formation of misfoled protein_Yos9p_Hrd1p_Hrd3p | 8 Ubiquitin for Transfer [cytoplasm] + KLMA_30378_OG_M1_M9_misf_G5 [endoplasmic reticulum] → 8 Ubiquitin [cytoplasm] + KLMA 30378 OG M1 M9 misf G6 [cytoplasm] | several | - | - | -
KLMA 30378 OG M1 M9 ERAD sec Dsk2p Rad23p Png1p Uba1p complex | KLMA 30378 OG M1 M9 misf G6 [cytoplasm] → 4 N-acetyl-alpha-D-glucosamine 1-phosphate [cytoplasm] + 15 D-mannose [endoplasmic reticulum] + KLMA 30378 misfolding [cytoplasm] | several | - | - | -
KLMA 30378 OG M1 M8 GNG G4 GOG G2 mature LDSV Arf1p Sec3p Sec5p Sec6p Sec8p Sec10p Sec15p Exo70p Exo84p Sec4p Chc1p Clc1p | H2O [cytoplasm] + GTP [cytoplasm] + KLMA 30378 OG M1 M8 GNG G4 GOG G2 mature[Golgi] [Golgi] → H+ [cytoplasm] + phosphate [cytoplasm] + GDP [cytoplasm] + KLMA_30378_folding [cell envelope] | several | - | - | -
r_0877_fwd_complex_formation | KLMA_30378_folding [cell envelope] → r 0877 fwd complex [cytoplasm] | several | - | - | -
r_0877_rvs_complex_formation | KLMA_30378_folding [cell envelope] → r 0877 rvs complex [cytoplasm] | several | - | - | -
r_0878_fwd_complex_formation | KLMA_30378_folding [cell envelope] → r 0878 fwd complex [cytoplasm] | several | - | - | -
r_0878_rvs_complex_formation | KLMA_30378_folding [cell envelope] → r 0878 rvs complex [cytoplasm] | several | - | - | -
r_1173_6_fwd_complex_formation | KLMA_30378_folding [cell envelope] → r 1173 6 fwd complex [cytoplasm] | several | - | - | -
r_1173_6_rvs_complex_formation | KLMA_30378_folding [cell envelope] → r 1173 6 rvs complex [cytoplasm] | several | - | - | -
KLMA_30412 Signal peptidase | H2O [cytoplasm] + KLMA 30412 translocate 3 [cytoplasm] → KLMA_30412 [endoplasmic reticulum] + KLMA_30412_sp [endoplasmic reticulum] | several | - | - | -
KLMA_30412_export sp to cytosol | KLMA_30412_sp [endoplasmic reticulum] → KLMA 30412 sp [cytoplasm] | several | - | - | -
KLMA_30412_Survaliancecplx formation of misfoled protein_Yos9p_Hrd1p_Hrd3p | 8 Ubiquitin for Transfer [cytoplasm] + KLMA_30412_misf_G5 [endoplasmic reticulum] → 8 Ubiquitin [cytoplasm] + KLMA 30412 misf G6 [cytoplasm] | several | - | - | -
KLMA 30412 mature LDSV Arf1p Sec3p Sec5p Sec6p Sec8p Sec10p Sec15p Exo70p Exo84p Sec4p Chc1p Clc1p | H2O [cytoplasm] + GTP [cytoplasm] + KLMA 30412 mature[Golgi] [Golgi] → H+ [cytoplasm] + phosphate [cytoplasm] + GDP [cytoplasm] + KLMA_30412_folding [cell envelope] | several | - | - | -
r_0347_complex_formation | KLMA_30412_folding [cell envelope] → r 0347 complex [cytoplasm] | several | - | - | -
r_0404_1_complex_formation | KLMA_30412_folding [cell envelope] → r 0404 1 complex [cytoplasm] | several | - | - | -
r_0405_1_complex_formation | KLMA_30412_folding [cell envelope] → r 0405 1 complex [cytoplasm] | several | - | - | -
r_0406_1_complex_formation | KLMA_30412_folding [cell envelope] → r 0406 1 complex [cytoplasm] | several | - | - | -
KLMA_30418_Post_translation_PSTA_sec_BIP_NEFS_complex | 13 ATP [cytoplasm] + 13 H2O [cytoplasm] + KLMA 30418 translocate 3 [cytoplasm] → 13 H+ [cytoplasm] + 13 ADP [cytoplasm] + 13 phosphate [cytoplasm] + KLMA_30418 [endoplasmic reticulum] | several | - | - | -
KLMA_30418_Survaliancecplx formation of misfoled protein_Yos9p_Hrd1p_Hrd3p | 8 Ubiquitin for Transfer [cytoplasm] + KLMA_30418_misf_G5 [endoplasmic reticulum] → 8 Ubiquitin [cytoplasm] + KLMA 30418 misf G6 [cytoplasm] | several | - | - | -
KLMA 30418 mature LDSV Arf1p Sec3p Sec5p Sec6p Sec8p Sec10p Sec15p Exo70p Exo84p Sec4p Chc1p Clc1p | H2O [cytoplasm] + GTP [cytoplasm] + KLMA 30418 mature[Golgi] [Golgi] → H+ [cytoplasm] + phosphate [cytoplasm] + GDP [cytoplasm] + KLMA_30418_folding [cell envelope] | several | - | - | -
r_0423_2_complex_formation | KLMA_30418_folding [cell envelope] → r 0423 2 complex [cytoplasm] | several | - | - | -
KLMA_30421_Post_translation_PSTA_sec_BIP_NEFS_complex | 16 ATP [cytoplasm] + 16 H2O [cytoplasm] + KLMA 30421 translocate 3 [cytoplasm] → 16 H+ [cytoplasm] + 16 ADP [cytoplasm] + 16 phosphate [cytoplasm] + KLMA_30421 [endoplasmic reticulum] | several | - | - | -
KLMA_30421_ERADM_sec_Sbh1p_Sss1p_Ssh1p_Cdc48p_Ubx2p_Ufd1p_Npl4p_complex | 8 Ubiquitin for Transfer [cytoplasm] + KLMA_30421_misf_G5 [endoplasmic reticulum] → 8 Ubiquitin [cytoplasm] + KLMA 30421 misf G6 [cytoplasm] | several | - | - | -
KLMA 30421 mature GLER COPI formation Arf1p Gea1p Gea2p Rer1p Erd2p Cop1p Sec26p Sec27p Sec21p Ret2p Sec28p Ret3p | 2 H2O [cytoplasm] + 2 GTP [cytoplasm] + KLMA 30421 mature[Golgi] [Golgi] → 2 H+ [cytoplasm] + 2 phosphate [cytoplasm] + 2 GDP [cytoplasm] + KLMA 30421 mature COPI G1 [cytoplasm] | several | - | - | -
KLMA 30421 mature GLER COPI uncoating and fission Rer1p Ret2p Cop1p Sec27p Sec21p Bet1p | KLMA 30421 mature COPI G1 [cytoplasm] → KLMA_30421_mature [endoplasmic reticulum] | several | - | - | -
Importing KLMA_30424 into m | KLMA 30424 peptide [cytoplasm] → KLMA 30424 peptide [mitochondrion] | several | - | - | -
export KLMA_30424 subunit from m | KLMA 30424 subunit [mitochondrion] → KLMA 30424 subunit [cytoplasm] | several | - | - | -
KLMA_30426_Post_translation_PSTA_sec_BIP_NEFS_complex | 14 ATP [cytoplasm] + 14 H2O [cytoplasm] + KLMA 30426 translocate 3 [cytoplasm] → 14 H+ [cytoplasm] + 14 ADP [cytoplasm] + 14 phosphate [cytoplasm] + KLMA_30426 [endoplasmic reticulum] | several | - | - | -
KLMA_30426_ERADM_sec_Sbh1p_Sss1p_Ssh1p_Cdc48p_Ubx2p_Ufd1p_Npl4p_complex | 8 Ubiquitin for Transfer [cytoplasm] + KLMA_30426_misf_G5 [endoplasmic reticulum] → 8 Ubiquitin [cytoplasm] + KLMA 30426 misf G6 [cytoplasm] | several | - | - | -
KLMA 30426 mature GLER COPI formation Arf1p Gea1p Gea2p Rer1p Erd2p Cop1p Sec26p Sec27p Sec21p Ret2p Sec28p Ret3p | 2 H2O [cytoplasm] + 2 GTP [cytoplasm] + KLMA 30426 mature[Golgi] [Golgi] → 2 H+ [cytoplasm] + 2 phosphate [cytoplasm] + 2 GDP [cytoplasm] + KLMA 30426 mature COPI G1 [cytoplasm] | several | - | - | -
KLMA 30426 mature GLER COPI uncoating and fission Rer1p Ret2p Cop1p Sec27p Sec21p Bet1p | KLMA 30426 mature COPI G1 [cytoplasm] → KLMA_30426_mature [endoplasmic reticulum] | several | - | - | -
KLMA_30430 Signal peptidase | H2O [cytoplasm] + KLMA 30430 translocate 3 [cytoplasm] → KLMA_30430 [endoplasmic reticulum] + KLMA_30430_sp [endoplasmic reticulum] | several | - | - | -
KLMA_30430_ERNG_NG_OSTC_complex ER N-glycosylation | Glucose(3)Mannose(9)GlucoseNAc(2)-PP-dolichol [endoplasmic reticulum] + KLMA_30430 [endoplasmic reticulum] → dolichyl phosphate[endoplasmic reticulum] + KLMA_30430_G3M9 [endoplasmic reticulum] | several | - | - | -
KLMA_30430_export sp to cytosol | KLMA_30430_sp [endoplasmic reticulum] → KLMA 30430 sp [cytoplasm] | several | - | - | -
KLMA 30430 M9 ERADM sec Sbh1p Sss1p Ssh1p Cdc48p Ubx2p Ufd1p Npl4p complex | 8 Ubiquitin for Transfer [cytoplasm] + KLMA_30430_M9_misf_G5 [endoplasmic reticulum] → 8 Ubiquitin [cytoplasm] + KLMA 30430 M9 misf G6 [cytoplasm] | several | - | - | -
KLMA 30430 M9 ERAD sec Dsk2p Rad23p Png1p Uba1p complex | KLMA 30430 M9 misf G6 [cytoplasm] → 2 N-acetyl-alpha-D-glucosamine 1-phosphate [cytoplasm] + 7 D-mannose [endoplasmic reticulum] + KLMA 30430 misfolding [cytoplasm] | several | - | - | -
KLMA 30430 M8 GNG G4 mature GLER COPI formation Arf1p Gea1p Gea2p Rer1p Erd2p Cop1p Sec26p Sec27p Sec21p Ret2p Sec28p Ret3p | 2 H2O [cytoplasm] + 2 GTP [cytoplasm] + KLMA 30430 M8 GNG G4 mature[Golgi] [Golgi] → 2 H+ [cytoplasm] + 2 phosphate [cytoplasm] + 2 GDP [cytoplasm] + KLMA 30430 M8 GNG G4 mature COPI G1 [cytoplasm] | several | - | - | -
KLMA 30430 M8 GNG G4 mature GLER COPI uncoating and fission Rer1p Ret2p Cop1p Sec27p Sec21p Bet1p | KLMA 30430 M8 GNG G4 mature COPI G1 [cytoplasm] → KLMA_30430_mature [endoplasmic reticulum] | several | - | - | -
KLMA_30456 Signal peptidase | H2O [cytoplasm] + KLMA 30456 translocate 3 [cytoplasm] → KLMA_30456 [endoplasmic reticulum] + KLMA_30456_sp [endoplasmic reticulum] | several | - | - | -
KLMA_30456_OG_EROG_Pmt2p_Pmt5p_Pmt1p_Pmt6p_Pmt4p_Pmt3p_complex ER O-glycosylation | 4 dolichyl D-mannosyl phosphate [endoplasmic reticulum] + KLMA_30456 [endoplasmic reticulum] → 4 dolichyl phosphate[endoplasmic reticulum] + KLMA_30456_OG_M1 [endoplasmic reticulum] | several | - | - | -
KLMA_30456_export sp to cytosol | KLMA_30456_sp [endoplasmic reticulum] → KLMA 30456 sp [cytoplasm] | several | - | - | -
KLMA 30456 OG M1 ERADM sec Sbh1p Sss1p Ssh1p Cdc48p Ubx2p Ufd1p Npl4p complex | 8 Ubiquitin for Transfer [cytoplasm] + KLMA_30456_OG_M1_misf_G5 [endoplasmic reticulum] → 8 Ubiquitin [cytoplasm] + KLMA 30456 OG M1 misf G6 [cytoplasm] | several | - | - | -
KLMA 30456 OG M1 ERAD sec Dsk2p Rad23p Png1p Uba1p complex | KLMA 30456 OG M1 misf G6 [cytoplasm] → 4 D-mannose [endoplasmic reticulum] + KLMA 30456 misfolding [cytoplasm] | several | - | - | -
KLMA 30456 OG M1 GOG G2 mature GLER COPI formation Arf1p Gea1p Gea2p Rer1p Erd2p Cop1p Sec26p Sec27p Sec21p Ret2p Sec28p Ret3p | 2 H2O [cytoplasm] + 2 GTP [cytoplasm] + KLMA 30456 OG M1 GOG G2 mature[Golgi] [Golgi] → 2 H+ [cytoplasm] + 2 phosphate [cytoplasm] + 2 GDP [cytoplasm] + KLMA 30456 OG M1 GOG G2 mature COPI G1 [cytoplasm] | several | - | - | -
KLMA 30456 OG M1 GOG G2 mature GLER COPI uncoating and fission Rer1p Ret2p Cop1p Sec27p Sec21p Bet1p | KLMA 30456 OG M1 GOG G2 mature COPI G1 [cytoplasm] → KLMA_30456_mature [endoplasmic reticulum] | several | - | - | -
KLMA_30461_Post_translation_PSTA_sec_BIP_NEFS_complex | 11 ATP [cytoplasm] + 11 H2O [cytoplasm] + KLMA 30461 translocate 3 [cytoplasm] → 11 H+ [cytoplasm] + 11 ADP [cytoplasm] + 11 phosphate [cytoplasm] + KLMA_30461 [endoplasmic reticulum] | several | - | - | -
KLMA_30461_ERADM_sec_Sbh1p_Sss1p_Ssh1p_Cdc48p_Ubx2p_Ufd1p_Npl4p_complex | 8 Ubiquitin for Transfer [cytoplasm] + KLMA_30461_misf_G5 [endoplasmic reticulum] → 8 Ubiquitin [cytoplasm] + KLMA 30461 misf G6 [cytoplasm] | several | - | - | -
KLMA 30461 mature GLER COPI formation Arf1p Gea1p Gea2p Rer1p Erd2p Cop1p Sec26p Sec27p Sec21p Ret2p Sec28p Ret3p | 2 H2O [cytoplasm] + 2 GTP [cytoplasm] + KLMA 30461 mature[Golgi] [Golgi] → 2 H+ [cytoplasm] + 2 phosphate [cytoplasm] + 2 GDP [cytoplasm] + KLMA 30461 mature COPI G1 [cytoplasm] | several | - | - | -
KLMA 30461 mature GLER COPI uncoating and fission Rer1p Ret2p Cop1p Sec27p Sec21p Bet1p | KLMA 30461 mature COPI G1 [cytoplasm] → KLMA_30461_mature [endoplasmic reticulum] | several | - | - | -
KLMA_30468_Post_translation_PSTA_sec_BIP_NEFS_complex | 11 ATP [cytoplasm] + 11 H2O [cytoplasm] + KLMA 30468 translocate 3 [cytoplasm] → 11 H+ [cytoplasm] + 11 ADP [cytoplasm] + 11 phosphate [cytoplasm] + KLMA_30468 [endoplasmic reticulum] | several | - | - | -
KLMA_30468_Survaliancecplx formation of misfoled protein_Yos9p_Hrd1p_Hrd3p | 8 Ubiquitin for Transfer [cytoplasm] + KLMA_30468_misf_G5 [endoplasmic reticulum] → 8 Ubiquitin [cytoplasm] + KLMA 30468 misf G6 [cytoplasm] | several | - | - | -
KLMA 30468 mature LDSV Arf1p Sec3p Sec5p Sec6p Sec8p Sec10p Sec15p Exo70p Exo84p Sec4p Chc1p Clc1p | H2O [cytoplasm] + GTP [cytoplasm] + KLMA 30468 mature[Golgi] [Golgi] → H+ [cytoplasm] + phosphate [cytoplasm] + GDP [cytoplasm] + KLMA_30468_folding [cell envelope] | several | - | - | -
r_1025_complex_formation | KLMA_30468_folding [cell envelope] → r 1025 complex [cytoplasm] | several | - | - | -
KLMA_30480_Post_translation_PSTA_sec_BIP_NEFS_complex | 11 ATP [cytoplasm] + 11 H2O [cytoplasm] + KLMA 30480 translocate 3 [cytoplasm] → 11 H+ [cytoplasm] + 11 ADP [cytoplasm] + 11 phosphate [cytoplasm] + KLMA_30480 [endoplasmic reticulum] | several | - | - | -
KLMA_30480_Survaliancecplx formation of misfoled protein_Yos9p_Hrd1p_Hrd3p | 8 Ubiquitin for Transfer [cytoplasm] + KLMA_30480_misf_G5 [endoplasmic reticulum] → 8 Ubiquitin [cytoplasm] + KLMA 30480 misf G6 [cytoplasm] | several | - | - | -
KLMA 30480 mature LDSV Arf1p Sec3p Sec5p Sec6p Sec8p Sec10p Sec15p Exo70p Exo84p Sec4p Chc1p Clc1p | H2O [cytoplasm] + GTP [cytoplasm] + KLMA 30480 mature[Golgi] [Golgi] → H+ [cytoplasm] + phosphate [cytoplasm] + GDP [cytoplasm] + KLMA_30480_folding [cell envelope] | several | - | - | -
r_0515_fwd_complex_formation | KLMA_30480_folding [cell envelope] → r 0515 fwd complex [cytoplasm] | several | - | - | -
r_0515_rvs_complex_formation | KLMA_30480_folding [cell envelope] → r 0515 rvs complex [cytoplasm] | several | - | - | -
r_0554_2_fwd_complex_formation | KLMA_30480_folding [cell envelope] → r 0554 2 fwd complex [cytoplasm] | several | - | - | -
r_0554_2_rvs_complex_formation | KLMA_30480_folding [cell envelope] → r 0554 2 rvs complex [cytoplasm] | several | - | - | -
KLMA_30485_Post_translation_PSTB_sec_Get1_Get2_complex | KLMA 30485 translocate 2 [cytoplasm] → KLMA_30485 [endoplasmic reticulum] | several | - | - | -
KLMA 30485 GPI G6 OG M1 M9 ERADM sec Sbh1p Sss1p Ssh1p Cdc48p Ubx2p Ufd1p Npl4p complex | 8 Ubiquitin for Transfer [cytoplasm] + KLMA_30485_GPI_G6_OG_M1_M9_misf_G5 [endoplasmic reticulum] → 8 Ubiquitin [cytoplasm] + KLMA 30485 GPI G6 OG M1 M9 misf G6 [cytoplasm] | several | - | - | -
KLMA 30485 GPI G6 OG M1 M9 ERAD sec Dsk2p Rad23p Png1p Uba1p complex | KLMA 30485 GPI G6 OG M1 M9 misf G6 [cytoplasm] → 6 N-acetyl-alpha-D-glucosamine 1-phosphate [cytoplasm] + 22 D-mannose [endoplasmic reticulum] + KLMA 30485 misfolding [cytoplasm] | several | - | - | -
KLMA 30485 GPI G6 OG M1 M8 GNG G4 GOG G2 mature GLER COPI formation Arf1p Gea1p Gea2p Rer1p Erd2p Cop1p Sec26p Sec27p Sec21p Ret2p Sec28p Ret3p | 2 H2O [cytoplasm] + 2 GTP [cytoplasm] + KLMA 30485 GPI G6 OG M1 M8 GNG G4 GOG G2 mature[Golgi] [Golgi] → 2 H+ [cytoplasm] + 2 phosphate [cytoplasm] + 2 GDP [cytoplasm] + KLMA 30485 GPI G6 OG M1 M8 GNG G4 GOG G2 mature COPI G1 [cytoplasm] | several | - | - | -
KLMA 30485 GPI G6 OG M1 M8 GNG G4 GOG G2 mature GLER COPI uncoating and fission Rer1p Ret2p Cop1p Sec27p Sec21p Bet1p | KLMA 30485 GPI G6 OG M1 M8 GNG G4 GOG G2 mature COPI G1 [cytoplasm] → KLMA_30485_mature [endoplasmic reticulum] | several | - | - | -
KLMA_30485_GPI_G6_OG_M1_M8_GNG_G4_GOG_G2_mature_GLER3_final demand | KLMA_30485_mature [endoplasmic reticulum] → KLMA_30485_folding [endoplasmic reticulum membrane] | several | - | - | -
r_0312_complex_formation | KLMA_30485_folding [endoplasmic reticulum membrane] → r 0312 complex [cytoplasm] | several | - | - | -
r_0329_complex_formation | KLMA_30485_folding [endoplasmic reticulum membrane] → r 0329 complex [cytoplasm] | several | - | - | -
KLMA_30497_Post_translation_PSTA_sec_BIP_NEFS_complex | 45 ATP [cytoplasm] + 45 H2O [cytoplasm] + KLMA 30497 translocate 3 [cytoplasm] → 45 H+ [cytoplasm] + 45 ADP [cytoplasm] + 45 phosphate [cytoplasm] + KLMA_30497 [endoplasmic reticulum] | several | - | - | -
KLMA_30497_Survaliancecplx formation of misfoled protein_Yos9p_Hrd1p_Hrd3p | 8 Ubiquitin for Transfer [cytoplasm] + KLMA_30497_misf_G5 [endoplasmic reticulum] → 8 Ubiquitin [cytoplasm] + KLMA 30497 misf G6 [cytoplasm] | several | - | - | -
KLMA 30497 mature LDSV Arf1p Sec3p Sec5p Sec6p Sec8p Sec10p Sec15p Exo70p Exo84p Sec4p Chc1p Clc1p | H2O [cytoplasm] + GTP [cytoplasm] + KLMA 30497 mature[Golgi] [Golgi] → H+ [cytoplasm] + phosphate [cytoplasm] + GDP [cytoplasm] + KLMA_30497_folding [cell envelope] | several | - | - | -
r_0112_2_fwd_complex_formation | KLMA_30497_folding [cell envelope] → r 0112 2 fwd complex [cytoplasm] | several | - | - | -
r_0112_2_rvs_complex_formation | KLMA_30497_folding [cell envelope] → r 0112 2 rvs complex [cytoplasm] | several | - | - | -
KLMA_30505 Signal peptidase | H2O [cytoplasm] + KLMA 30505 translocate 3 [cytoplasm] → KLMA_30505 [endoplasmic reticulum] + KLMA_30505_sp [endoplasmic reticulum] | several | - | - | -
KLMA_30505_ERNG_NG_OSTC_complex ER N-glycosylation | 5 Glucose(3)Mannose(9)GlucoseNAc(2)-PP-dolichol [endoplasmic reticulum] + KLMA_30505 [endoplasmic reticulum] → 5 dolichyl phosphate[endoplasmic reticulum] + KLMA_30505_G3M9 [endoplasmic reticulum] | several | - | - | -
KLMA_30505_export sp to cytosol | KLMA_30505_sp [endoplasmic reticulum] → KLMA 30505 sp [cytoplasm] | several | - | - | -
KLMA 30505 M9 ERADM sec Sbh1p Sss1p Ssh1p Cdc48p Ubx2p Ufd1p Npl4p complex | 8 Ubiquitin for Transfer [cytoplasm] + KLMA_30505_M9_misf_G5 [endoplasmic reticulum] → 8 Ubiquitin [cytoplasm] + KLMA 30505 M9 misf G6 [cytoplasm] | several | - | - | -
KLMA 30505 M9 ERAD sec Dsk2p Rad23p Png1p Uba1p complex | KLMA 30505 M9 misf G6 [cytoplasm] → 10 N-acetyl-alpha-D-glucosamine 1-phosphate [cytoplasm] + 35 D-mannose [endoplasmic reticulum] + KLMA 30505 misfolding [cytoplasm] | several | - | - | -
KLMA 30505 M8 GNG G4 mature GLER COPI formation Arf1p Gea1p Gea2p Rer1p Erd2p Cop1p Sec26p Sec27p Sec21p Ret2p Sec28p Ret3p | 2 H2O [cytoplasm] + 2 GTP [cytoplasm] + KLMA 30505 M8 GNG G4 mature[Golgi] [Golgi] → 2 H+ [cytoplasm] + 2 phosphate [cytoplasm] + 2 GDP [cytoplasm] + KLMA 30505 M8 GNG G4 mature COPI G1 [cytoplasm] | several | - | - | -
KLMA 30505 M8 GNG G4 mature GLER COPI uncoating and fission Rer1p Ret2p Cop1p Sec27p Sec21p Bet1p | KLMA 30505 M8 GNG G4 mature COPI G1 [cytoplasm] → KLMA_30505_mature [endoplasmic reticulum] | several | - | - | -
KLMA_30509_Post_translation_PSTA_sec_BIP_NEFS_complex | 14 ATP [cytoplasm] + 14 H2O [cytoplasm] + KLMA 30509 translocate 3 [cytoplasm] → 14 H+ [cytoplasm] + 14 ADP [cytoplasm] + 14 phosphate [cytoplasm] + KLMA_30509 [endoplasmic reticulum] | several | - | - | -
KLMA_30509_Survaliancecplx formation of misfoled protein_Yos9p_Hrd1p_Hrd3p | 8 Ubiquitin for Transfer [cytoplasm] + KLMA_30509_misf_G5 [endoplasmic reticulum] → 8 Ubiquitin [cytoplasm] + KLMA 30509 misf G6 [cytoplasm] | several | - | - | -
KLMA 30509 mature LDSV Arf1p Sec3p Sec5p Sec6p Sec8p Sec10p Sec15p Exo70p Exo84p Sec4p Chc1p Clc1p | H2O [cytoplasm] + GTP [cytoplasm] + KLMA 30509 mature[Golgi] [Golgi] → H+ [cytoplasm] + phosphate [cytoplasm] + GDP [cytoplasm] + KLMA_30509_folding [cell envelope] | several | - | - | -